Cysteine and methionine metabolism in Pseudomonas aeruginosa
Subsystem of Pseudomonas_aeruginosa_W91453_SEED_model (liaochen1988/Source_code_for_Pseudomonas_Metabolomics_Paper), a genome-scale metabolic model of Pseudomonas aeruginosa. It holds 21 reactions and 33 genes.
The model file names no subsystems; reactions are grouped by the subsystem or pathway that their identifiers have in BiGG, VMH, KEGG or MetaCyc, so a group may be only a fragment of its pathway.

1. acetyl CoA L serine O acetyltransferase (rxn00423_c0), EC 2.3.1.30
   Acetyl-CoA + L-Serine → CoA + O-Acetyl-L-serine  (cytosol_0)
   Genes: fig|287.6639.peg.3563 or fig|287.6639.peg.1286

2. O3 acetyl L serine hydrogen sulfide 2 amino 2 carboxyethyltransferase (rxn00649_c0), EC 2.5.1.47, 2.5.1.65
   H2S + O-Acetyl-L-serine → Acetate + L-Cysteine  (cytosol_0)
   Genes: (fig|287.6639.peg.2704 or fig|287.6639.peg.3564) or fig|287.6639.peg.4795

3. L Cysteine hydrogen sulfide lyase deaminating pyruvate forming (rxn00566_c0), EC 4.1.99.1, 4.4.1.1, 4.4.1.28
   H2O + L-Cysteine → NH3 + Pyruvate + H+ + H2S  (cytosol_0)
   Genes: fig|287.6639.peg.435

4. 3-Mercaptopyruvate:cyanide sulfurtransferase (rxn02229_c0), EC 2.8.1.2
   Sulfite + Mercaptopyruvate ⇌ Pyruvate + H2S2O3  (cytosol_0)
   Genes: fig|287.6639.peg.541

5. 3-sulfolactate bisulfite-lyase (rxn07449_c0), EC 4.4.1.24
   3-Sulfolactate ⇌ Pyruvate + Sulfite  (cytosol_0)
   Genes: fig|287.6639.peg.6246 or fig|287.6639.peg.5152 or fig|287.6639.peg.5346 or fig|287.6639.peg.1593

6. O acetyl L homoserine acetate lyase L homocysteine forming (rxn06078_c0)
   H2S2O3 + O-Acetyl-L-homoserine + trdrd → Acetate + H+ + Sulfite + Homocysteine + trdox  (cytosol_0)
   Genes: fig|287.6639.peg.1999 or fig|287.6639.peg.4143 or fig|287.6639.peg.6159

7. 5 Methyltetrahydropteroyltri L glutamate L homocysteine S methyltransferase (rxn03052_c0), EC 2.1.1.14
   Homocysteine + 5-Methyltetrahydropteroyltri-L-glutamate ⇌ L-Methionine + Tetrahydropteroyltri-L-glutamate  (cytosol_0)
   Genes: fig|287.6639.peg.3748

8. ATP L methionine S adenosyltransferase (rxn00126_c0), EC 2.5.1.6
   H2O + ATP + L-Methionine → Phosphate + PPi + S-Adenosyl-L-methionine + H+  (cytosol_0)
   Genes: fig|287.6639.peg.591

9. S adenosyl L methionine carboxy lyase 5 deoxy 5 adenosyl3 aminopropylmethylsulfonium forming (rxn00127_c0), EC 4.1.1.50
   S-Adenosyl-L-methionine + H+ → CO2 + S-Adenosylmethioninamine  (cytosol_0)
   Genes: fig|287.6639.peg.686 or fig|287.6639.peg.5894

10. S-Adenosylmethioninamine:putrescine 3-aminopropyltransferase (rxn01406_c0), EC 2.5.1.16
   Putrescine + S-Adenosylmethioninamine → H+ + 5-Methylthioadenosine + Spermidine  (cytosol_0)
   Genes: fig|287.6639.peg.5895 or fig|287.6639.peg.4014

11. 2-keto-4-methylthiobutyrate transamination (rxn05108_c0), EC 2.6.1.5, 2.6.1.57
   L-Glutamate + 4-methylthio 2-oxobutyrate ⇌ 2-Oxoglutarate + L-Methionine  (cytosol_0)
   Genes: fig|287.6639.peg.1304

12. 5-Methyltetrahydrofolate:L-homocysteine S-methyltransferase (rxn00693_c0), EC 2.1.1.13
   Homocysteine + 5-Methyltetrahydrofolate ⇌ L-Methionine + Tetrahydrofolate  (cytosol_0)
   Genes: fig|287.6639.peg.3842

13. S-Adenosyl-L-homocysteine hydrolase (rxn00141_c0), EC 3.3.1.1
   H2O + S-Adenosyl-homocysteine ⇌ Homocysteine + Adenosine  (cytosol_0)
   Genes: fig|287.6639.peg.468 or (fig|287.6639.peg.4025 or fig|287.6639.peg.2041 or fig|287.6639.peg.1254)

14. O4 succinyl L homoserine hydrogen sulfide S 3 amino 3 carboxypropyltransferase (rxn05957_c0), EC 2.5.1.-, 2.5.1.48
   H2S + O-Succinyl-L-homoserine → Succinate + Homocysteine  (cytosol_0)
   Genes: fig|287.6639.peg.6159 or fig|287.6639.peg.1999

15. O acetyl L homoserine hydrogen sulfide S 3 amino 3 carboxypropyltransferase (rxn00952_c0), EC 2.5.1.49, 4.2.99.10
   H2S + O-Acetyl-L-homoserine → Acetate + Homocysteine  (cytosol_0)
   Genes: fig|287.6639.peg.6159 or fig|287.6639.peg.4143 or fig|287.6639.peg.1999

16. S-Methyl-5-thio-D-ribulose-1-phosphate hydro-lyase (rxn05104_c0), EC 4.2.1.109
   methylthioribulose-1-phosphate → H2O + 2,3-diketo5-methylthio-1-phosphopentane  (cytosol_0)
   Genes: fig|287.6639.peg.4019

17. 2 3 diketo 5 methylthiopentyl 1 phosphate keto enol isomerase (rxn05105_c0), EC 3.1.3.77, 5.3.2.5
   2,3-diketo5-methylthio-1-phosphopentane ⇌ 2-Hydroxy-3-keto-5-methylthiopentenyl-1-phosphate  (cytosol_0)
   Genes: fig|287.6639.peg.4017

18. 2 hydroxy 5 methylthio 3 oxopent 1 enyl phosphate phosphohydrolase (rxn05106_c0), EC 3.1.3.77, 3.1.3.87
   H2O + 2-Hydroxy-3-keto-5-methylthiopentenyl-1-phosphate → Phosphate + 1,2-dihydroxy-3-keto-5-methylthiopentene  (cytosol_0)
   Genes: fig|287.6639.peg.4017

19. 1 2 dihydroxy 5 methylthiopent 1 en 3 one oxygen oxidoreductase formate forming (rxn05092_c0), EC 1.13.11.54
   O2 + 1,2-dihydroxy-3-keto-5-methylthiopentene → Formate + 2 H+ + 4-methylthio 2-oxobutyrate  (cytosol_0)
   Genes: fig|287.6639.peg.4018

20. Acetyl-CoA:L-homoserine O-acetyltransferase (rxn01303_c0), EC 2.3.1.31
   Acetyl-CoA + L-Homoserine → CoA + O-Acetyl-L-homoserine  (cytosol_0)
   Genes: fig|287.6639.peg.424 or fig|287.6639.peg.5388

21. 3-Mercaptolactate:NAD+ oxidoreductase (rxn02228_c0), EC 1.1.1.27
   NAD + 3-Mercaptolactate ⇌ NADH + H+ + Mercaptopyruvate  (cytosol_0)
   Genes: fig|287.6639.peg.5892 or fig|287.6639.peg.3211

Genes: fig|287.6639.peg.3563, fig|287.6639.peg.1286, fig|287.6639.peg.2704, fig|287.6639.peg.3564, fig|287.6639.peg.4795, fig|287.6639.peg.4019, fig|287.6639.peg.6159, fig|287.6639.peg.1999, fig|287.6639.peg.4143, fig|287.6639.peg.3748, fig|287.6639.peg.435, fig|287.6639.peg.591, fig|287.6639.peg.541, fig|287.6639.peg.424, fig|287.6639.peg.5388, fig|287.6639.peg.5892, fig|287.6639.peg.3211, fig|287.6639.peg.6246, fig|287.6639.peg.5152, fig|287.6639.peg.5346, fig|287.6639.peg.1593, fig|287.6639.peg.1304, fig|287.6639.peg.4018, fig|287.6639.peg.3842, fig|287.6639.peg.5895, fig|287.6639.peg.4014, fig|287.6639.peg.468, fig|287.6639.peg.4025, fig|287.6639.peg.2041, fig|287.6639.peg.1254, fig|287.6639.peg.4017, fig|287.6639.peg.686, fig|287.6639.peg.5894